645463.3.PATRIC.KEGGprot.bhi (csbl/cdifficile_diet_interactions): Valine, leucine and isoleucine degradation
Organism: an organism or community that the file does not name
6 reactions and 3 genes.
The model file names no subsystems; reactions are grouped by the subsystem or pathway that their identifiers have in BiGG, VMH, KEGG or MetaCyc, so a group may be only a fragment of its pathway.
Gene identifiers with a prefix, such as cdc:CD196_2070, appear to be sequence matches in KEGG and can belong to other species.

1. (S)-Methylmalonate semialdehyde:NAD+ oxidoreductase (rxn32720_c), EC 1.2.1.3
   3-Oxo-2-methylpropanoate + H2O + NAD <=> Methylmalonate + NADH + 2 H+  (cytosol)
   Genes: cdc:CD196_2070

2. Isovaleryl-Coa Dehydrogenase (rxn27956_c), EC 1.3.8.4, 1.3.99.10, 1.3.99.3
   Isovaleryl-CoA + FAD <=> Dimethylacryloyl-CoA + FADH2  (cytosol)
   Genes: psyt:DSAG12_01122

3. 3-methyl-2-oxobutanoate dehydrogenase, 4-Methyl-2-oxopentanoate transforming (rxn35554_c), EC 1.2.4.4
   4MOP + TPP + H+ <=> 3-Methyl-1-hydroxybutyl-TPP + CO2  (cytosol)
   Genes: vbs:EGM51_15505

4. 3-methyl-2-oxobutanoate dehydrogenase, 3-Methyl-2-oxopentanoate transforming (rxn35553_c), EC 1.2.4.4
   3MOP + TPP + H+ <=> 2-Methyl-1-hydroxybutyl-TPP + CO2  (cytosol)
   Genes: vbs:EGM51_15505

5. 3-methyl-2-oxobutanoate dehydrogenase, 2-Methyl-1-hydroxypropyl-ThPP transforming (rxn35551_c), EC 1.2.4.4
   2-Methyl-1-hydroxypropyl-TPP + Lipoamide <=> TPP + S-(2-Methylpropionyl)-dihydrolipoamide  (cytosol)
   Genes: vbs:EGM51_15505

6. 3-methyl-2-oxobutanoate dehydrogenase (rxn35549_c), EC 1.2.4.4
   TPP + H+ + 3-Methyl-2-oxobutanoate <=> CO2 + 2-Methyl-1-hydroxypropyl-TPP  (cytosol)
   Genes: vbs:EGM51_15505

Genes: cdc:CD196_2070, vbs:EGM51_15505, psyt:DSAG12_01122